Threonine and Lysine Metabolism in Limosilactobacillus reuteri
Subsystem of Lreu_CF48_3A (Lactobacillus_reuteri_MM41A_GEM), a genome-scale metabolic model of Limosilactobacillus reuteri. It holds 17 reactions and 30 genes.
The model file names no subsystems; reactions are grouped by the subsystem or pathway that their identifiers have in BiGG, VMH, KEGG or MetaCyc, so a group may be only a fragment of its pathway.

- Aminoacetone + H+ + NADH ⇌ 1-Aminopropan-2-ol + NAD+ in the cytosol. Aminopropanol dehydrogenase reversible (EC 1.1.1.75, 2.3.1.37), encoded by HMPREF0534_RS00005.
- L-Aspartate + ATP ⇌ 4-Phospho-L-aspartate + ADP in the cytosol. Aspartate kinase (EC 2.7.2.4), encoded by (b3940_missing or HMPREF0534_RS07100 or b4024_missing) or (lp_0979_missing or HMPREF0534_RS07100).
- L-Aspartate 4-semialdehyde + NADP+ + Phosphate ⇌ 4-Phospho-L-aspartate + H+ + NADPH in the cytosol. Aspartate-semialdehyde dehydrogenase (EC 1.2.1.11), encoded by HMPREF0534_RS07065 or lp_1346_missing.
- L-Allo-threonine + NADP+ ⇌ L-2-Amino-3-oxobutanoate + H+ + NADPH in the cytosol. L-allo-threonine dehydrogenase (EC 1.1.1.381), encoded by HMPREF0534_RS05085.
- L-Homoserine + NADP+ ⇌ L-Aspartate 4-semialdehyde + H+ + NADPH in the cytosol. Homoserine dehydrogenase (NADPH) (EC 1.1.1.3), encoded by (HMPREF0534_RS08885 or (b3940_missing or HMPREF0534_RS07100)) or (HMPREF0534_RS08885 or lp_2535_missing).
- L-Aspartate 4-semialdehyde + Pyruvate → 2,3-Dihydrodipicolinate + 2 H2O + H+ in the cytosol. Dihydrodipicolinate synthase, encoded by HMPREF0534_RS07080 or lp_2685_missing.
- 2,3-Dihydrodipicolinate + H+ + NADPH → NADP+ + 2,3,4,5-Tetrahydrodipicolinate in the cytosol. Dihydrodipicolinate reductase (NADPH) (EC 1.3.1.26), encoded by HMPREF0534_RS07075.
- H2O + Succinyl-CoA + 2,3,4,5-Tetrahydrodipicolinate → CoA + N-Succinyl-2-L-amino-6-oxoheptanedioate in the cytosol. tetrahydropicolinate succinylase (EC 2.3.1.117), encoded by HMPREF0534_RS07090.
- 2-Oxoglutarate + N-Succinyl-LL-2,6-diaminoheptanedioate ⇌ L-Glutamate + N-Succinyl-2-L-amino-6-oxoheptanedioate in the cytosol. Succinyldiaminopimelate transaminase (EC 2.6.1.17), encoded by (b2662_missing or HMPREF0534_RS05570 or b3359_missing or b1748_missing or b0907_missing) or HMPREF0534_RS02580.
- ATP + L-Homoserine → ADP + H+ + O-Phospho-L-homoserine in the cytosol. Homoserine kinase (EC 2.7.1.39), encoded by HMPREF0534_RS08880.
- H2O + O-Phospho-L-homoserine → Phosphate + L-Threonine in the cytosol. Threonine synthase (EC 4.2.3.1), encoded by HMPREF0534_RS08890.
- L-Threonine ⇌ Acetaldehyde + Glycine in the cytosol. Threonine aldolase (EC 4.1.2.48, 4.1.2.5), encoded by HMPREF0534_RS09815 or b0870_missing.
- H2O + N-Succinyl-LL-2,6-diaminoheptanedioate → LL-2,6-Diaminoheptanedioate + Succinate in the cytosol. succinyl diaminopimelate desuccinylase (EC 3.5.1.18), encoded by (HMPREF0534_RS02435 or lp_1923_missing) or (HMPREF0534_RS05615 or HMPREF0534_RS02435).
- LL-2,6-Diaminoheptanedioate ⇌ Meso-2,6-Diaminoheptanedioate in the cytosol. diaminopimelate epimerase (EC 5.1.1.7), encoded by HMPREF0534_RS07105.
- Meso-2,6-Diaminoheptanedioate + H+ → CO2 + L-Lysine in the cytosol. Diaminopimelate decarboxylase (EC 4.1.1.20), encoded by HMPREF0534_RS07095.
- H+ + L-Lysine → 1,5-Diaminopentane + CO2 in the cytosol. lysine decarboxylase (EC 4.1.1.18), encoded by HMPREF0534_RS03205.
- L-Allo-threonine → Acetaldehyde + Glycine in the cytosol. L-allo-Threonine Aldolase, encoded by HMPREF0534_RS09815 or b0870_missing.

Genes: HMPREF0534_RS00005, HMPREF0534_RS07065, lp_1346_missing, b3940_missing, HMPREF0534_RS07100, b4024_missing, lp_0979_missing, HMPREF0534_RS05085, HMPREF0534_RS07095, HMPREF0534_RS07105, HMPREF0534_RS07075, HMPREF0534_RS07080, lp_2685_missing, HMPREF0534_RS08885, lp_2535_missing, HMPREF0534_RS08880, HMPREF0534_RS03205, HMPREF0534_RS02435, lp_1923_missing, HMPREF0534_RS05615, b2662_missing, HMPREF0534_RS05570, b3359_missing, b1748_missing, b0907_missing, HMPREF0534_RS02580, HMPREF0534_RS07090, HMPREF0534_RS09815, b0870_missing, HMPREF0534_RS08890